One subsystem of iEde2091 (ssbio/E_dermatitidis_model), a genome-scale metabolic model of an organism or community that the file does not name: 10 reactions.
The model file names no subsystems; reactions are grouped by the subsystem or pathway that their identifiers have in BiGG, VMH, KEGG or MetaCyc, so a group may be only a fragment of its pathway.

1. N6-(L-1,3-Dicarboxypropyl)-L-lysine:NAD+ oxidoreductase
   H2O + NAD + Saccharopine <-> L-Lysine + H+ + NADH + 2-Oxoglutarate  (cytosol)

2. L-2-Aminoadipate:2-oxoglutarate aminotransferase
   2-Oxoglutarate + L-2-Aminoadipate <-> L-Glutamate + 2-Oxoadipate  (cytosol)

3. N6-(L-1,3-Dicarboxypropyl)-L-lysine:NADP+ oxidoreductase
   H2O + NADP + Saccharopine <-> L-Glutamate + H+ + NADPH + Allysine  (cytosol)

4. (1R,2S)-1-hydroxybutane-1,2,4-tricarboxylate:NAD+ oxidoreductase
   NAD + Homoisocitrate <-> H+ + CO2 + NADH + 2-Oxoadipate  (cytosol)

5. 2-Hydroxybutane-1,2,4-tricarboxylate 2-oxoglutarate-lyase
   H2O + Acetyl-CoA + 2-Oxoglutarate -> H+ + CoA + Homocitrate  (cytosol)

6. 2-Hydroxybutane-1,2,4-tricarboxylate hydro-lyase
   Homocitrate <-> H2O + cis-Homoaconitate  (cytosol)

7. Homoisocitrate hydro-lyase
   Homoisocitrate <-> H2O + cis-Homoaconitate  (cytosol)

8. L-2-Aminoadipate-6-semialdehyde:NAD(P)+ 6-oxidoreductase
   ATP + L-2-Aminoadipate <-> PPi + alpha-Aminoadipoyl-C6-AMP  (cytosol)

9. L-2-Aminoadipate-6-semialdehyde:NAD(P)+ 6-oxidoreductase
   alpha-Aminoadipoyl-C6-AMP + Holo-Lys2 -> AMP + Aminoadip.-S  (cytosol)

10. L-2-Aminoadipate-6-semialdehyde:NAD(P)+ 6-oxidoreductase
   H+ + NADPH + Aminoadip.-S -> NADP + Allysine + Holo-Lys2  (cytosol)

Subsystem: Lysine biosynthesis